Community_model_SEED_model (cshenry/fba_tools): Riboflavin metabolism
Organism: an organism or community that the file does not name
18 reactions and 14 genes.
The model file names no subsystems; reactions are grouped by the subsystem or pathway that their identifiers have in BiGG, VMH, KEGG or MetaCyc, so a group may be only a fragment of its pathway.

reaction | equation | compartment | EC | gene rule | PMID
rxn05040_c1: D ribulose 5 phosphate formate lyase L 3 4 dihydroxybutan 2 one 4 phosphate forming c1 | D-Ribulose5-phosphate => Formate + H+ + 3-4-dihydroxy-2-butanone4-phosphate | cytosol_1 | 4.1.99.12 | CCESR16_IDBA.bin.002.genome.CDS.3066 and CCESR16_IDBA.bin.002.genome.CDS.3066 | -
rxn03080_c1: 5 amino 6 D ribitylaminouracil butanedionetransferase c1 | 4--1-D-Ribitylamino-5-aminouracil + 3-4-dihydroxy-2-butanone4-phosphate <=> 2 H2O + Phosphate + H+ + 6-7-Dimethyl-8--1-D-ribityllumazine | cytosol_1 | 2.5.1.78 | CCESR16_IDBA.bin.002.genome.CDS.1744 | -
rxn00048_c1: 6 7 Dimethyl 8 1 D ribityllumazine 6 7 dimethyl 8 1 D ribityllumazine 2 3 butanediyltransferase c1 | H+ + 2 6-7-Dimethyl-8--1-D-ribityllumazine => Riboflavin + 4--1-D-Ribitylamino-5-aminouracil | cytosol_1 | 2.5.1.9 | CCESR16_IDBA.bin.002.genome.CDS.4066 | -
rxn00392_c1: ATP riboflavin 5 phosphotransferase c1 | ATP + Riboflavin <=> ADP + FMN + H+ | cytosol_1 | 2.7.1.26 | CCESR16_IDBA.bin.002.genome.CDS.3945 and CCESR16_IDBA.bin.002.genome.CDS.3945 | -
rxn00122_c1: ATP FMN adenylyltransferase c1 | ATP + FMN => PPi + FAD | cytosol_1 | 2.7.7.2 | CCESR16_IDBA.bin.002.genome.CDS.3945 and CCESR16_IDBA.bin.002.genome.CDS.3945 | -
rxn00300_c1: GTP 7 8 8 9 dihydrolase diphosphate forming c1 | 3 H2O + GTP => PPi + Formate + 3 H+ + 2,5-Diamino-6-(5'-phosphoribosylamino)-4-pyrimidineone | cytosol_1 | 3.5.4.25 | CCESR16_IDBA.bin.002.genome.CDS.3066 | -
rxn02475_c1: 2 5 Diamino 6 hydroxy 4 5 phosphoribosylamino pyrimidine 2 aminohydrolase c1 | H2O + H+ + 2,5-Diamino-6-(5'-phosphoribosylamino)-4-pyrimidineone => NH3 + 5-Amino-6--5-phosphoribosylaminouracil | cytosol_1 | 3.5.4.26 | CCESR16_IDBA.bin.002.genome.CDS.450 and CCESR16_IDBA.bin.002.genome.CDS.450 | -
rxn02474_c1: 5 amino 6 5 phosphoribitylaminouracil NADP plus 1 oxidoreductase c1 | NADP + 5-Amino-6--5-phosphoribitylaminouracil <=> NADPH + H+ + 5-Amino-6--5-phosphoribosylaminouracil | cytosol_1 | 1.1.1.193 | CCESR16_IDBA.bin.002.genome.CDS.450 or CCESR16_IDBA.bin.002.genome.CDS.450 | -
rxn05040_c2: D ribulose 5 phosphate formate lyase L 3 4 dihydroxybutan 2 one 4 phosphate forming c2 | D-Ribulose5-phosphate => Formate + H+ + 3-4-dihydroxy-2-butanone4-phosphate | cytosol_2 | 4.1.99.12 | CCESR16_IDBA.bin.001.genome.CDS.1398 and CCESR16_IDBA.bin.001.genome.CDS.1398 | -
rxn03080_c2: 5 amino 6 D ribitylaminouracil butanedionetransferase c2 | 4--1-D-Ribitylamino-5-aminouracil + 3-4-dihydroxy-2-butanone4-phosphate <=> 2 H2O + Phosphate + H+ + 6-7-Dimethyl-8--1-D-ribityllumazine | cytosol_2 | 2.5.1.78 | CCESR16_IDBA.bin.001.genome.CDS.1397 or CCESR16_IDBA.bin.001.genome.CDS.6269 | -
rxn00048_c2: 6 7 Dimethyl 8 1 D ribityllumazine 6 7 dimethyl 8 1 D ribityllumazine 2 3 butanediyltransferase c2 | H+ + 2 6-7-Dimethyl-8--1-D-ribityllumazine => Riboflavin + 4--1-D-Ribitylamino-5-aminouracil | cytosol_2 | 2.5.1.9 | CCESR16_IDBA.bin.001.genome.CDS.2724 or CCESR16_IDBA.bin.001.genome.CDS.1399 | -
rxn00392_c2: ATP riboflavin 5 phosphotransferase c2 | ATP + Riboflavin <=> ADP + FMN + H+ | cytosol_2 | 2.7.1.26 | CCESR16_IDBA.bin.001.genome.CDS.3428 and CCESR16_IDBA.bin.001.genome.CDS.3428 | -
rxn00122_c2: ATP FMN adenylyltransferase c2 | ATP + FMN => PPi + FAD | cytosol_2 | 2.7.7.2 | CCESR16_IDBA.bin.001.genome.CDS.3428 and CCESR16_IDBA.bin.001.genome.CDS.3428 | -
rxn00300_c2: GTP 7 8 8 9 dihydrolase diphosphate forming c2 | 3 H2O + GTP => PPi + Formate + 3 H+ + 2,5-Diamino-6-(5'-phosphoribosylamino)-4-pyrimidineone | cytosol_2 | 3.5.4.25 | CCESR16_IDBA.bin.001.genome.CDS.1398 | -
rxn02475_c2: 2 5 Diamino 6 hydroxy 4 5 phosphoribosylamino pyrimidine 2 aminohydrolase c2 | H2O + H+ + 2,5-Diamino-6-(5'-phosphoribosylamino)-4-pyrimidineone => NH3 + 5-Amino-6--5-phosphoribosylaminouracil | cytosol_2 | 3.5.4.26 | (CCESR16_IDBA.bin.001.genome.CDS.2725 and CCESR16_IDBA.bin.001.genome.CDS.2725) or (CCESR16_IDBA.bin.001.genome.CDS.4717 or CCESR16_IDBA.bin.001.genome.CDS.5232) | -
rxn02474_c2: 5 amino 6 5 phosphoribitylaminouracil NADP plus 1 oxidoreductase c2 | NADP + 5-Amino-6--5-phosphoribitylaminouracil <=> NADPH + H+ + 5-Amino-6--5-phosphoribosylaminouracil | cytosol_2 | 1.1.1.193 | CCESR16_IDBA.bin.001.genome.CDS.2725 or CCESR16_IDBA.bin.001.genome.CDS.2725 | -
rxn05039_c1: pyrimidine phosphatase | H2O + 5-Amino-6--5-phosphoribitylaminouracil => 4--1-D-Ribitylamino-5-aminouracil + Phosphate | cytosol_1 | 3.1.3.-, 3.1.3.104 | unknown gene | -
rxn05039_c2: pyrimidine phosphatase | 5-Amino-6--5-phosphoribitylaminouracil + H2O => 4--1-D-Ribitylamino-5-aminouracil + Phosphate | cytosol_2 | 3.1.3.-, 3.1.3.104 | unknown gene | -